One subsystem of Tepidimicrobiaceae_MAG_06_testmultiplegenomes (TheMEMOLab/SalmonMicrobialGenomeAtlas_SMGA), a genome-scale metabolic model of an organism or community that the file does not name: 4 reactions and 6 genes.

1. Adenine Phosphoribosyltransferase, EC 2.4.2.7, 2.4.2.8
   Adenine + 5-Phospho-alpha-D-ribose 1-diphosphate -> AMP + Diphosphate  (cytosol)
   Genes: Tepidimicrobiaceae_MAG_06__testmultiplegenomes.RAST.CDS.1872

2. Guanine Phosphoribosyltransferase, EC 2.4.2.22, 2.4.2.7, 2.4.2.8
   Guanine + 5-Phospho-alpha-D-ribose 1-diphosphate -> GMP + Diphosphate  (cytosol)
   Genes: Tepidimicrobiaceae_MAG_06__testmultiplegenomes.RAST.CDS.672 or Tepidimicrobiaceae_MAG_06__testmultiplegenomes.RAST.CDS.1661 or Tepidimicrobiaceae_MAG_06__testmultiplegenomes.RAST.CDS.1905

3. Hypoxanthine Phosphoribosyltransferase (Hypoxanthine), EC 2.4.2.8
   Hypoxanthine + 5-Phospho-alpha-D-ribose 1-diphosphate -> IMP + Diphosphate  (cytosol)
   Genes: Tepidimicrobiaceae_MAG_06__testmultiplegenomes.RAST.CDS.1661 or Tepidimicrobiaceae_MAG_06__testmultiplegenomes.RAST.CDS.672 or Tepidimicrobiaceae_MAG_06__testmultiplegenomes.RAST.CDS.1905

4. uracil phosphoribosyltransferase, EC 2.4.2.9
   5-Phospho-alpha-D-ribose 1-diphosphate + uracil -> Diphosphate + UMP  (cytosol)
   Genes: Tepidimicrobiaceae_MAG_06__testmultiplegenomes.RAST.CDS.998 and Tepidimicrobiaceae_MAG_06__testmultiplegenomes.RAST.CDS.433

Subsystem: Nucleotide salvage pathway